One subsystem of 1603886.0 (lanl/friendlyNets), a genome-scale metabolic model of Bifidobacterium lemurum: 6 reactions and 1 gene.
The model file names no subsystems; reactions are grouped by the subsystem or pathway that their identifiers have in BiGG, VMH, KEGG or MetaCyc, so a group may be only a fragment of its pathway.

1. Biotin:CoA ligase (AMP-forming), EC 6.2.1.11, 6.3.4.10, 6.3.4.11
   BIOT + ATP => PPi + Biotinyl-5-AMP  (cytosol)
   Genes: QOL34801.1

2. Biotinyl-5'-AMP:apo-[carboxylase] ligase (AMP-forming), EC 6.3.4.10, 6.3.4.11, 6.3.4.15
   Biotinyl-5-AMP + Apo-[carboxylase] <=> AMP + H+ + Holo-[carboxylase]  (cytosol)
   Genes: QOL34801.1

3. pimelyl-[acyl-carrier protein] methyl ester hydrolase, EC 3.1.1.85
   O-[S-(6-methoxycarbonylhexanoyl)pantetheine-4'-phosphoryl]-L-serine(1-) residue + H2O => 7-Hydroxy-7-oxoheptanoyl-[acyl-carrier protein] + Methanol  (cytosol)

4. RXN-11484, EC 2.3.1.47
   L-Alanine + H+ + 7-Hydroxy-7-oxoheptanoyl-[acyl-carrier protein] => CO2 + 8-Amino-7-oxononanoate + ACP  (cytosol)

5. S-Adenosyl-L-methionine:8-amino-7-oxononanoate aminotransferase, EC 2.6.1.62
   8-Amino-7-oxononanoate + S-Adenosyl-L-methionine => 7-8-Diaminononanoate + S-Adenosyl-4-methylthio-2-oxobutanoate  (cytosol)

6. 7,8-Diaminononanoate:carbon-dioxide cyclo-ligase, EC 6.3.3.3
   ATP + CO2 + 7-8-Diaminononanoate => ADP + Phosphate + 3 H+ + Dethiobiotin  (cytosol)

Subsystem: Biotin metabolism